Cardiolipin Biosynthesis CL(22:6(4Z,7Z,10Z,13Z,16Z,19Z)/20:3(11Z,14Z,17Z)/20:3(11Z,14Z,17Z)/16:0) (SMP0335155)

Organism: Mus musculus
Category: Metabolite Pathway / Metabolic

Description:
Cardiolipin (CL) is an important component of the inner mitochondrial membrane where it constitutes about 20% of the total lipid composition. It is essential for the optimal function of numerous enzymes that are involved in mitochondrial energy metabolism (Wikipedia). Cardiolipin biosynthesis occurs mainly in the mitochondria, but there also exists an alternative synthesis route for CDP-diacylglycerol that takes place in the endoplasmic reticulum. This second route may supplement this pathway. All membrane-localized enzymes are coloured dark green in the image. First, dihydroxyacetone phosphate (or glycerone phosphate) from glycolysis is used by the cytosolic enzyme glycerol-3-phosphate dehydrogenase [NAD(+)] to synthesize sn-glycerol 3-phosphate. Second, the mitochondrial outer membrane enzyme glycerol-3-phosphate acyltransferase esterifies an acyl-group to the sn-1 position of sn-glycerol 3-phosphate to form 1-acyl-sn-glycerol 3-phosphate (lysophosphatidic acid or LPA). Third, the enzyme 1-acyl-sn-glycerol-3-phosphate acyltransferase converts LPA into phosphatidic acid (PA or 1,2-diacyl-sn-glycerol 3-phosphate) by esterifying an acyl-group to the sn-2 position of the glycerol backbone. PA is then transferred to the inner mitochondrial membrane to continue cardiolipin synthesis. Fourth, magnesium-dependent phosphatidate cytidylyltransferase catalyzes the conversion of PA into CDP-diacylglycerol. Fifth, CDP-diacylglycerol--glycerol-3-phosphate 3-phosphatidyltransferase synthesizes phosphatidylglycerophosphate (PGP). Sixth, phosphatidylglycerophosphatase and protein-tyrosine phosphatase dephosphorylates PGP to form phosphatidylglycerol (PG). Last, cardiolipin synthase catalyzes the synthesis of cardiolipin by transferring a phosphatidyl group from a second CDP-diacylglycerol to PG. It requires a divalent metal cation cofactor.

References:
PMID 3027100, PMID 3755721, PMID 3015943, PMID 1721057, PMID 16682971, PMID 16141072